One subsystem of MAG9 (Sahak212/metabolic_models), a genome-scale metabolic model of an organism or community that the file does not name: 6 reactions and 4 genes.

1. fumarate reductase, EC 1.3.5.1
   Fumarate + Menaquinol 8 -> Succinate + Menaquinone 8  (cytosol)
   Genes: contig_24_pilon_pilon_145007_143460 and (scaffold_413_pilon_pilon_63797_62124 or scaffold_413_pilon_pilon_58737_57265 or scaffold_413_pilon_pilon_56600_55116)

2. fumarate reductase complex (i.e. FRD, involved in anaerobic respiration, repressed in aerobic respiration), EC 1.3.5.1
   Succinate + Ubiquinone-8 -> Fumarate + Ubiquinol-8  (cytosol)
   Genes: contig_24_pilon_pilon_145007_143460

3. fumarate reductase, EC 1.3.5.1
   Fumarate + 2-Demethylmenaquinol 8 -> Succinate + 2-Demethylmenaquinone 8  (cytosol)
   Genes: contig_24_pilon_pilon_145007_143460 and (scaffold_413_pilon_pilon_63797_62124 or scaffold_413_pilon_pilon_58737_57265 or scaffold_413_pilon_pilon_56600_55116)

4. Succinic dehydrogenase, EC 1.3.5.1
   Succinate + Ubiquinone-6 -> Fumarate + Ubiquinol-6  (cytosol)
   Genes: contig_24_pilon_pilon_145007_143460

5. succinate dehydrogenase (menaquinol 7:0 proton), EC 1.3.5.1
   Fumarate [cytosol] + mql7 [extracellular space] <-> Succinate [cytosol] + Menaquinone 7 [extracellular space]
   Genes: contig_24_pilon_pilon_145007_143460 and (scaffold_413_pilon_pilon_63797_62124 or scaffold_413_pilon_pilon_58737_57265 or scaffold_413_pilon_pilon_56600_55116)

6. succinate dehydrogenase (methylmenaquinol 7: 0proton), EC 1.3.5.1
   Fumarate [cytosol] + methymenaquinol 7 [extracellular space] -> Succinate [cytosol] + methylmenaquinone 7 [extracellular space]
   Genes: contig_24_pilon_pilon_145007_143460 and (scaffold_413_pilon_pilon_63797_62124 or scaffold_413_pilon_pilon_58737_57265 or scaffold_413_pilon_pilon_56600_55116)

Genes: contig_24_pilon_pilon_145007_143460, scaffold_413_pilon_pilon_63797_62124, scaffold_413_pilon_pilon_58737_57265, scaffold_413_pilon_pilon_56600_55116

Subsystem: reductive TCA cycle II